# Cardiolipin Biosynthesis CL(11:0/i-16:0/a-21:0/22:0) (SMP0188292)

Organism: Homo sapiens
Category: Metabolite Pathway / Metabolic

## Description
Cardiolipin (CL) is an important component of the inner mitochondrial membrane where it constitutes about 20% of the total lipid composition. It is essential for the optimal function of numerous enzymes that are involved in mitochondrial energy metabolism (Wikipedia). Cardiolipin biosynthesis occurs mainly in the mitochondria, but there also exists an alternative synthesis route for CDP-diacylglycerol that takes place in the endoplasmic reticulum. This second route may supplement this pathway. All membrane-localized enzymes are coloured dark green in the image. First, dihydroxyacetone phosphate (or glycerone phosphate) from glycolysis is used by the cytosolic enzyme glycerol-3-phosphate dehydrogenase [NAD(+)] to synthesize sn-glycerol 3-phosphate. Second, the mitochondrial outer membrane enzyme glycerol-3-phosphate acyltransferase esterifies an acyl-group to the sn-1 position of sn-glycerol 3-phosphate to form 1-acyl-sn-glycerol 3-phosphate (lysophosphatidic acid or LPA). Third, the enzyme 1-acyl-sn-glycerol-3-phosphate acyltransferase converts LPA into phosphatidic acid (PA or 1,2-diacyl-sn-glycerol 3-phosphate) by esterifying an acyl-group to the sn-2 position of the glycerol backbone. PA is then transferred to the inner mitochondrial membrane to continue cardiolipin synthesis. Fourth, magnesium-dependent phosphatidate cytidylyltransferase catalyzes the conversion of PA into CDP-diacylglycerol. Fifth, CDP-diacylglycerol--glycerol-3-phosphate 3-phosphatidyltransferase synthesizes phosphatidylglycerophosphate (PGP). Sixth, phosphatidylglycerophosphatase and protein-tyrosine phosphatase dephosphorylates PGP to form phosphatidylglycerol (PG). Last, cardiolipin synthase catalyzes the synthesis of cardiolipin by transferring a phosphatidyl group from a second CDP-diacylglycerol to PG. It requires a divalent metal cation cofactor.

## References
PMID 16678169, PMID 21173190, PMID 22409430, PMID 16460752, PMID 24549054, PMID 7772607, PMID 14702039, PMID 17974005